Pathway: Microbial metabolism in diverse environments - Winogradskyella sp. PG-2 (part 1 of 2)
KEGG pathway win01120
Organism: Winogradskyella sp. PG-2 (Prokaryotes > Bacteria > Bacteroidota > Winogradskyella)
Derived from the reference map by orthology, which does not show that the pathway is active here.
Class: Pathway map

## Pentose phosphate pathway, non-oxidative phase, fructose-6P => ribose-5P (module M00007, complete in this genome)
(1) D-Fructose 6-phosphate + D-Glyceraldehyde 3-phosphate <=> D-Erythrose 4-phosphate + D-Xylulose 5-phosphate (R01067, EC 2.2.1.1). Catalysed by transketolase: WPG_0251, WPG_0253.
(2) D-Erythrose 4-phosphate + D-Fructose 6-phosphate <=> Sedoheptulose 7-phosphate + D-Glyceraldehyde 3-phosphate. Sedoheptulose 7-phosphate + D-Glyceraldehyde 3-phosphate <=> D-Erythrose 4-phosphate + D-Fructose 6-phosphate (R08575, EC 2.2.1.2). Catalysed by transaldolase: WPG_3451.
(3) Sedoheptulose 7-phosphate + D-Glyceraldehyde 3-phosphate <=> D-Ribose 5-phosphate + D-Xylulose 5-phosphate (R01641, EC 2.2.1.1). Catalysed by transketolase: WPG_0251, WPG_0253.
(4) D-Xylulose 5-phosphate <=> D-Ribulose 5-phosphate. D-Ribulose 5-phosphate <=> D-Xylulose 5-phosphate (R01529, EC 5.1.3.1). Catalysed by ribulose-phosphate 3-epimerase: WPG_1979.
(5) D-Ribulose 5-phosphate <=> D-Ribose 5-phosphate. D-Ribose 5-phosphate <=> D-Ribulose 5-phosphate (R01056, EC 5.3.1.6). Catalysed by ribose 5-phosphate isomerase B: WPG_1307.

## Assimilatory sulfate reduction, sulfate => H2S (module M00176, complete in this genome)
(1) Sulfate <=> Adenylyl sulfate. ATP + Sulfate <=> Diphosphate + Adenylyl sulfate (R00529, EC 2.7.7.4). Catalysed by sulfate adenylyltransferase subunit 1: WPG_1953; sulfate adenylyltransferase subunit 2: WPG_1952.
(2) Adenylyl sulfate <=> 3'-Phosphoadenylyl sulfate. ATP + Adenylyl sulfate <=> ADP + 3'-Phosphoadenylyl sulfate (R00509, EC 2.7.1.25). Catalysed by adenylylsulfate kinase: WPG_1951.
(3) 3'-Phosphoadenylyl sulfate <=> Sulfite. Thioredoxin + 3'-Phosphoadenylyl sulfate <=> Thioredoxin disulfide + Sulfite + Adenosine 3',5'-bisphosphate (R02021, EC 1.8.4.8). Catalysed by phosphoadenosine phosphosulfate reductase: WPG_0734.
(4) Sulfite <=> Hydrogen sulfide. Hydrogen sulfide + 3 NADP+ + 3 H2O <=> Sulfite + 3 NADPH + 3 H+ (R00858, EC 1.8.1.2). Catalysed by sulfite reductase (NADPH) flavoprotein alpha-component: WPG_0452. Alternatively: Hydrogen sulfide + 6 Oxidized ferredoxin + 3 H2O <=> Sulfite + 6 Reduced ferredoxin + 6 H+ (R00859, EC 1.8.7.1). Catalysed by sulfite reductase (ferredoxin): WPG_0733.

## CAM (Crassulacean acid metabolism), dark (module M00168, complete in this genome)
(1) Phosphoenolpyruvate + CO2 <=> Oxaloacetate. Orthophosphate + Oxaloacetate <=> H2O + Phosphoenolpyruvate + CO2 (R00345, EC 4.1.1.31). Catalysed by phosphoenolpyruvate carboxylase: WPG_1854.
(2) Oxaloacetate <=> (S)-Malate. (S)-Malate + NAD+ <=> Oxaloacetate + NADH + H+ (R00342, EC 1.1.1.37). Catalysed by malate dehydrogenase: WPG_0446.

## Reductive pentose phosphate cycle (Calvin cycle) (module M00165, partly present)
(1) CO2 + D-Ribulose 1,5-bisphosphate <=> 3-Phospho-D-glycerate. Reaction R00024. No gene is listed for this step.
(2) 3-Phospho-D-glycerate <=> 3-Phospho-D-glyceroyl phosphate. ATP + 3-Phospho-D-glycerate <=> ADP + 3-Phospho-D-glyceroyl phosphate (R01512, EC 2.7.2.3). Catalysed by phosphoglycerate kinase: WPG_1333.
(3) 3-Phospho-D-glyceroyl phosphate <=> D-Glyceraldehyde 3-phosphate. D-Glyceraldehyde 3-phosphate + Orthophosphate + NAD+ <=> 3-Phospho-D-glyceroyl phosphate + NADH + H+ (R01061, EC 1.2.1.12). Catalysed by glyceraldehyde 3-phosphate dehydrogenase (phosphorylating): WPG_0011, WPG_2061, WPG_3304.
(4) D-Glyceraldehyde 3-phosphate <=> Glycerone phosphate (R01015, EC 5.3.1.1). Catalysed by triosephosphate isomerase (TIM): WPG_0417.
(5) D-Glyceraldehyde 3-phosphate + Glycerone phosphate <=> D-Fructose 1,6-bisphosphate. D-Fructose 1,6-bisphosphate <=> Glycerone phosphate + D-Glyceraldehyde 3-phosphate (R01068, EC 4.1.2.13). Catalysed by fructose-bisphosphate aldolase, class II: WPG_1990.
(6) D-Fructose 1,6-bisphosphate <=> D-Fructose 6-phosphate. D-Fructose 1,6-bisphosphate + H2O <=> D-Fructose 6-phosphate + Orthophosphate (R00762, EC 3.1.3.11). Catalysed by fructose-1,6-bisphosphatase I: WPG_1101.
(7) D-Fructose 6-phosphate + D-Glyceraldehyde 3-phosphate <=> D-Erythrose 4-phosphate + D-Xylulose 5-phosphate. Reaction R01067 (WPG_0251, WPG_0253), as in step 1 of module M00007.
(8) D-Erythrose 4-phosphate + Glycerone phosphate <=> Sedoheptulose 1,7-bisphosphate. Sedoheptulose 1,7-bisphosphate <=> Glycerone phosphate + D-Erythrose 4-phosphate (R01829, EC 4.1.2.13). Catalysed by fructose-bisphosphate aldolase, class II: WPG_1990.
(9) From the product of step 7: D-Erythrose 4-phosphate + D-Fructose 6-phosphate <=> Sedoheptulose 7-phosphate + D-Glyceraldehyde 3-phosphate. Reaction R08575 (WPG_3451), as in step 2 of module M00007.
(10) From the product of step 8: Sedoheptulose 1,7-bisphosphate <=> Sedoheptulose 7-phosphate. Reaction R01845. No gene is listed for this step.
(11) Sedoheptulose 7-phosphate + D-Glyceraldehyde 3-phosphate <=> D-Ribose 5-phosphate + D-Xylulose 5-phosphate. Reaction R01641 (WPG_0251, WPG_0253), as in step 3 of module M00007.
(12) D-Ribose 5-phosphate <=> D-Ribulose 5-phosphate. Reaction R01056 (WPG_1307), as in step 5 of module M00007.
(13) From the product of step 11: D-Xylulose 5-phosphate <=> D-Ribulose 5-phosphate. Reaction R01529 (WPG_1979), as in step 4 of module M00007.
(14) D-Ribulose 5-phosphate <=> D-Ribulose 1,5-bisphosphate. Reaction R01523. No gene is listed for this step.

## Reductive citrate cycle (Arnon-Buchanan cycle) (module M00173, partly present)
(1) Acetyl-CoA <=> Pyruvate. 2 Reduced ferredoxin + Acetyl-CoA + CO2 + 2 H+ <=> 2 Oxidized ferredoxin + Pyruvate + CoA (R01196, EC 1.2.7.1). Catalysed by pyruvate-ferredoxin/flavodoxin oxidoreductase: WPG_1262. Alternatively: Pyruvate + CoA + Oxidized flavodoxin <=> Acetyl-CoA + CO2 + Reduced flavodoxin (R10866, EC 1.2.8.1). Catalysed by pyruvate-ferredoxin/flavodoxin oxidoreductase: WPG_1262.
(2) Pyruvate <=> Phosphoenolpyruvate. Reaction R00199 or R00206. No gene is listed for this step.
(3) Phosphoenolpyruvate <=> Oxaloacetate. Reaction R00345 (WPG_1854), as in step 1 of module M00168.
(4) Oxaloacetate <=> (S)-Malate. Reaction R00342 (WPG_0446), as in step 2 of module M00168.
(5) (S)-Malate <=> Fumarate. (S)-Malate <=> Fumarate + H2O (R01082, EC 4.2.1.2). Catalysed by fumarate hydratase, class II: WPG_3270.
(6) Fumarate <=> Succinate. Quinone + Succinate <=> Hydroquinone + Fumarate (R02164, EC 1.3.5.1). Catalysed by succinate dehydrogenase flavoprotein subunit: WPG_1168; succinate dehydrogenase iron-sulfur subunit: WPG_1167; succinate dehydrogenase cytochrome b subunit: WPG_1169.
(7) Succinate <=> Succinyl-CoA. ATP + Succinate + CoA <=> ADP + Orthophosphate + Succinyl-CoA (R00405, EC 6.2.1.5). Catalysed by succinyl-CoA synthetase alpha subunit: WPG_3200; succinyl-CoA synthetase beta subunit: WPG_0311.
(8) Succinyl-CoA <=> 2-Oxoglutarate. Reaction R01197. No gene is listed for this step.
(9) 2-Oxoglutarate <=> Isocitrate. Isocitrate + NADP+ <=> 2-Oxoglutarate + CO2 + NADPH + H+ (R00267, EC 1.1.1.42). Catalysed by isocitrate dehydrogenase: WPG_0232.
(10) Isocitrate <=> cis-Aconitate. Isocitrate <=> cis-Aconitate + H2O (R01900, EC 4.2.1.3). Catalysed by aconitate hydratase: WPG_0042.
(11) cis-Aconitate <=> Citrate. Citrate <=> cis-Aconitate + H2O (R01325, EC 4.2.1.3). Catalysed by aconitate hydratase: WPG_0042.
(12) Citrate <=> (3S)-Citryl-CoA. Reaction R01322. No gene is listed for this step.
(13) (3S)-Citryl-CoA <=> Oxaloacetate + Acetyl-CoA. Reaction R00354. No gene is listed for this step.

## Pentose phosphate pathway (Pentose phosphate cycle) (module M00004, partly present)
(1) beta-D-Glucose 6-phosphate <=> D-Glucono-1,5-lactone 6-phosphate. Reaction R02736 or R10907. No gene is listed for this step.
(2) D-Glucono-1,5-lactone 6-phosphate <=> 6-Phospho-D-gluconate. Reaction R02035. No gene is listed for this step.
(3) 6-Phospho-D-gluconate <=> D-Ribulose 5-phosphate. 6-Phospho-D-gluconate + NADP+ <=> D-Ribulose 5-phosphate + CO2 + NADPH + H+ (R01528, EC 1.1.1.44). Catalysed by 6-phosphogluconate dehydrogenase: WPG_1065. Alternatively: 6-Phospho-D-gluconate + NAD+ <=> D-Ribulose 5-phosphate + CO2 + NADH + H+ (R10221, EC 1.1.1.343). Catalysed by 6-phosphogluconate dehydrogenase: WPG_1065.
(4) D-Ribulose 5-phosphate <=> D-Xylulose 5-phosphate. Reaction R01529 (WPG_1979), as in step 4 of module M00007.
(5) From the product of step 3: D-Ribulose 5-phosphate <=> D-Ribose 5-phosphate. Reaction R01056 (WPG_1307), as in step 5 of module M00007.
(6) D-Ribose 5-phosphate + D-Xylulose 5-phosphate <=> Sedoheptulose 7-phosphate + D-Glyceraldehyde 3-phosphate. Reaction R01641 (WPG_0251, WPG_0253), as in step 3 of module M00007.
(7) Sedoheptulose 7-phosphate + D-Glyceraldehyde 3-phosphate <=> D-Erythrose 4-phosphate + D-Fructose 6-phosphate. Reaction R08575 (WPG_3451), as in step 2 of module M00007.
(8) D-Erythrose 4-phosphate + D-Xylulose 5-phosphate <=> D-Fructose 6-phosphate + D-Glyceraldehyde 3-phosphate. Reaction R01067 (WPG_0251, WPG_0253), as in step 1 of module M00007.
(9) D-Fructose 6-phosphate <=> alpha-D-Glucose 6-phosphate. alpha-D-Glucose 6-phosphate <=> D-Fructose 6-phosphate (R13199, EC 5.3.1.9). Catalysed by glucose-6-phosphate isomerase: WPG_1602.
(10) alpha-D-Glucose 6-phosphate <=> beta-D-Glucose 6-phosphate (R02739, EC 5.3.1.9). Catalysed by glucose-6-phosphate isomerase: WPG_1602.

## Phenylacetate degradation, phenylaxetate => acetyl-CoA/succinyl-CoA (module M00878, partly present)
(1) Phenylacetic acid <=> Phenylacetyl-CoA. Reaction R02539. No gene is listed for this step.
(2) Phenylacetyl-CoA <=> 2-(1,2-Epoxy-1,2-dihydrophenyl)acetyl-CoA. Phenylacetyl-CoA + Oxygen + NADPH + H+ <=> 2-(1,2-Epoxy-1,2-dihydrophenyl)acetyl-CoA + H2O + NADP+ (R09838, EC 1.14.13.149). Catalysed by ring-1,2-phenylacetyl-CoA epoxidase subunit PaaA: WPG_0688; ring-1,2-phenylacetyl-CoA epoxidase subunit PaaB: WPG_0687; ring-1,2-phenylacetyl-CoA epoxidase subunit PaaC: WPG_0686; ring-1,2-phenylacetyl-CoA epoxidase subunit PaaD: WPG_0685; ring-1,2-phenylacetyl-CoA epoxidase subunit PaaE: WPG_0689, WPG_1365.
(3) 2-(1,2-Epoxy-1,2-dihydrophenyl)acetyl-CoA <=> 2-Oxepin-2(3H)-ylideneacetyl-CoA (R09837, EC 5.3.3.18). Catalysed by 2-(1,2-epoxy-1,2-dihydrophenyl)acetyl-CoA isomerase: WPG_0684.
(4) 2-Oxepin-2(3H)-ylideneacetyl-CoA <=> 3-Oxo-5,6-dehydrosuberyl-CoA semialdehyde. 2-Oxepin-2(3H)-ylideneacetyl-CoA + H2O <=> 3-Oxo-5,6-dehydrosuberyl-CoA semialdehyde (R09836, EC 3.3.2.12). Catalysed by oxepin-CoA hydrolase / 3-oxo-5,6-dehydrosuberyl-CoA semialdehyde dehydrogenase: WPG_0679.
(5) 3-Oxo-5,6-dehydrosuberyl-CoA semialdehyde <=> 3-Oxo-5,6-dehydrosuberyl-CoA. 3-Oxo-5,6-dehydrosuberyl-CoA semialdehyde + NADP+ + H2O <=> 3-Oxo-5,6-dehydrosuberyl-CoA + NADPH + H+ (R09820, EC 1.2.1.91). Catalysed by oxepin-CoA hydrolase / 3-oxo-5,6-dehydrosuberyl-CoA semialdehyde dehydrogenase: WPG_0679.
(6) 3-Oxo-5,6-dehydrosuberyl-CoA <=> 5-Carboxy-2-pentenoyl-CoA. 3-Oxo-5,6-dehydrosuberyl-CoA + CoA <=> 5-Carboxy-2-pentenoyl-CoA + Acetyl-CoA (R09839, EC 2.3.1.223). Catalysed by 2-(1,2-epoxy-1,2-dihydrophenyl)acetyl-CoA isomerase: WPG_0684.
(7) 5-Carboxy-2-pentenoyl-CoA <=> (3S)-3-Hydroxyadipyl-CoA. Reaction R06942. No gene is listed for this step.
(8) (3S)-3-Hydroxyadipyl-CoA <=> 3-Oxoadipyl-CoA. (3S)-3-Hydroxyadipyl-CoA + NAD+ <=> 3-Oxoadipyl-CoA + NADH + H+ (R06941, EC 1.1.1.157). Catalysed by 3-hydroxybutyryl-CoA dehydrogenase: WPG_0682, WPG_3489.
(9) 3-Oxoadipyl-CoA <=> Succinyl-CoA. Succinyl-CoA + Acetyl-CoA <=> CoA + 3-Oxoadipyl-CoA (R00829, EC 2.3.1.16, 2.3.1.174). Catalysed by acetyl-CoA acyltransferase: WPG_2558; 3-oxoadipyl-CoA thiolase: WPG_0680.

## Semi-phosphorylative Entner-Doudoroff pathway, gluconate => glycerate-3P (module M00308, partly present)
(1) D-Gluconic acid <=> 2-Dehydro-3-deoxy-D-gluconate. Reaction R01538. No gene is listed for this step.
(2) 2-Dehydro-3-deoxy-D-gluconate <=> 2-Dehydro-3-deoxy-6-phospho-D-gluconate. ATP + 2-Dehydro-3-deoxy-D-gluconate <=> ADP + 2-Dehydro-3-deoxy-6-phospho-D-gluconate (R01541, EC 2.7.1.45). Catalysed by 2-dehydro-3-deoxygluconokinase: WPG_1054, WPG_1068.
(3) 2-Dehydro-3-deoxy-6-phospho-D-gluconate <=> D-Glyceraldehyde 3-phosphate + Pyruvate (R05605, EC 4.1.2.14). Catalysed by 2-dehydro-3-deoxyphosphogluconate aldolase / (4S)-4-hydroxy-2-oxoglutarate aldolase: WPG_1052.
(4) D-Glyceraldehyde 3-phosphate <=> 3-Phospho-D-glyceroyl phosphate. Reaction R01061 (WPG_0011, WPG_2061, WPG_3304), as in step 3 of module M00165.
(5) 3-Phospho-D-glyceroyl phosphate <=> 3-Phospho-D-glycerate. Reaction R01512 (WPG_1333), as in step 2 of module M00165.

## Further reactions
  Acetyl-CoA <=> Malonyl-CoA. ATP + Acetyl-CoA + HCO3- <=> ADP + Orthophosphate + Malonyl-CoA (R00742, EC 6.4.1.2). Catalysed by acetyl-CoA carboxylase, biotin carboxylase subunit: WPG_1253, WPG_2775; acetyl-CoA carboxylase carboxyl transferase subunit alpha: WPG_0247; acetyl-CoA carboxylase carboxyl transferase subunit beta: WPG_1989; acetyl-CoA carboxylase biotin carboxyl carrier protein: WPG_1254.
  Propanoyl-CoA <=> (S)-Methylmalonyl-CoA. ATP + Propanoyl-CoA + HCO3- <=> ADP + Orthophosphate + (S)-Methylmalonyl-CoA (R01859, EC 6.4.1.3). Catalysed by propionyl-CoA carboxylase beta subunit: WPG_2774.
  (S)-Methylmalonyl-CoA <=> (R)-Methylmalonyl-CoA. (R)-Methylmalonyl-CoA <=> (S)-Methylmalonyl-CoA (R02765, EC 5.1.99.1). Catalysed by methylmalonyl-CoA/ethylmalonyl-CoA epimerase: WPG_1283.
  (R)-Methylmalonyl-CoA <=> Succinyl-CoA (R00833, EC 5.4.99.2). Catalysed by methylmalonyl-CoA mutase: WPG_0119, WPG_0121.
  (S)-3-Hydroxybutanoyl-CoA <=> Acetoacetyl-CoA. (S)-3-Hydroxybutanoyl-CoA + NAD+ <=> Acetoacetyl-CoA + NADH + H+ (R01975, EC 1.1.1.35). Catalysed by 3-hydroxyacyl-CoA dehydrogenase: WPG_2559.
  Acetoacetyl-CoA <=> Acetyl-CoA. 2 Acetyl-CoA <=> CoA + Acetoacetyl-CoA (R00238, EC 2.3.1.16, 2.3.1.9). Catalysed by acetyl-CoA C-acetyltransferase: WPG_3316; acetyl-CoA acyltransferase: WPG_2558.
  2-Hydroxymuconate semialdehyde <=> 2-Hydroxymuconate. 2-Hydroxymuconate semialdehyde + NAD+ + H2O <=> 2-Hydroxymuconate + NADH + H+ (R02762, EC 1.2.1.85). Catalysed by aminomuconate-semialdehyde/2-hydroxymuconate-6-semialdehyde dehydrogenase: WPG_2044.
  2-Hydroxy-5-methyl-cis,cis-muconic semialdehyde <=> 2-Hydroxy-5-methyl-cis,cis-muconate. 2-Hydroxy-5-methyl-cis,cis-muconic semialdehyde + NAD+ + H2O <=> 2-Hydroxy-5-methyl-cis,cis-muconate + NADH + H+ (R05353, EC 1.2.1.85). Catalysed by aminomuconate-semialdehyde/2-hydroxymuconate-6-semialdehyde dehydrogenase: WPG_2044.
  (2S)-Ethylmalonyl-CoA <=> (2R)-Ethylmalonyl-CoA (R09979, EC 5.1.99.1). Catalysed by methylmalonyl-CoA/ethylmalonyl-CoA epimerase: WPG_1283.
  Oxaloacetate + Acetyl-CoA <=> Citrate. Citrate + CoA <=> Acetyl-CoA + H2O + Oxaloacetate (R00351, EC 2.3.3.1). Catalysed by citrate synthase: WPG_0509.
  Isocitrate <=> Oxalosuccinate. Isocitrate + NADP+ <=> Oxalosuccinate + NADPH + H+ (R01899, EC 1.1.1.42). Catalysed by isocitrate dehydrogenase: WPG_0232.
  Oxalosuccinate <=> 2-Oxoglutarate. Oxalosuccinate <=> 2-Oxoglutarate + CO2 (R00268, EC 1.1.1.42). Catalysed by isocitrate dehydrogenase: WPG_0232.
  2-Oxoglutarate <=> L-Glutamate. L-Glutamate + NADP+ + H2O <=> 2-Oxoglutarate + Ammonia + NADPH + H+ (R00248, EC 1.4.1.13, 1.4.1.4). Catalysed by glutamate dehydrogenase (NADP+): WPG_1540; glutamate synthase (NADPH) large chain: WPG_1859; glutamate synthase (NADPH) small chain: WPG_1860.
  Glutaryl-CoA <=> Crotonoyl-CoA. Glutaryl-CoA + Electron-transferring flavoprotein <=> Crotonoyl-CoA + Reduced electron-transferring flavoprotein + CO2 (R02488, EC 1.3.8.6). Catalysed by glutaryl-CoA dehydrogenase: WPG_1693.
  L-2-Aminoadipate 6-semialdehyde <=> L-2-Aminoadipate (R13037). Catalysed by L-aminoadipate-semialdehyde dehydrogenase: WPG_1140.
  Glycine <=> L-Serine. 5,10-Methylenetetrahydrofolate + Glycine + H2O <=> Tetrahydrofolate + L-Serine (R00945, EC 2.1.2.1). Catalysed by glycine hydroxymethyltransferase: WPG_3464.
  D-Glycerate <=> 2-Phospho-D-glycerate. D-Glycerate + ATP <=> 2-Phospho-D-glycerate + ADP (R08572, EC 2.7.1.165). Catalysed by glycerate 2-kinase: WPG_1658.
  2-Phospho-D-glycerate <=> Phosphoenolpyruvate. 2-Phospho-D-glycerate <=> Phosphoenolpyruvate + H2O (R00658, EC 4.2.1.11). Catalysed by enolase 1/2/3: WPG_0510.
  2-Hydroxy-6-ketononatrienedioate <=> 2-Hydroxy-2,4-pentadienoate. 2-Hydroxy-6-ketononatrienedioate + H2O <=> 2-Hydroxy-2,4-pentadienoate + Fumarate (R06789, EC 3.7.1.14). Catalysed by 2-hydroxy-6-oxonona-2,4-dienedioate hydrolase: WPG_1927.
  Coenzyme M 7-mercaptoheptanoylthreonine-phosphate heterodisulfide <=> Coenzyme B + Coenzyme M. Coenzyme M 7-mercaptoheptanoylthreonine-phosphate heterodisulfide + Dihydromethanophenazine <=> Coenzyme B + Coenzyme M + Methanophenazine (R04540, EC 1.8.98.1). Catalysed by heterodisulfide reductase subunit D: WPG_3012.
  Acetate <=> Acetyl-CoA. ATP + Acetate + CoA <=> AMP + Diphosphate + Acetyl-CoA (R00235, EC 6.2.1.1). Catalysed by acetyl-CoA synthetase: WPG_1268, WPG_2954.
  10-Formyltetrahydrofolate <=> 5,10-Methenyltetrahydrofolate. 5,10-Methenyltetrahydrofolate + H2O <=> 10-Formyltetrahydrofolate + H+ (R01655, EC 3.5.4.9). Catalysed by methylenetetrahydrofolate dehydrogenase (NADP+) / methenyltetrahydrofolate cyclohydrolase: WPG_0483.
  5,10-Methenyltetrahydrofolate <=> 5,10-Methylenetetrahydrofolate. 5,10-Methylenetetrahydrofolate + NADP+ <=> 5,10-Methenyltetrahydrofolate + NADPH (R01220, EC 1.5.1.5). Catalysed by methylenetetrahydrofolate dehydrogenase (NADP+) / methenyltetrahydrofolate cyclohydrolase: WPG_0483.
  5,10-Methylenetetrahydrofolate <=> 5-Methyltetrahydrofolate. 5-Methyltetrahydrofolate + NAD+ <=> 5,10-Methylenetetrahydrofolate + NADH + H+ (R07168, EC 1.5.1.54). Catalysed by methylenetetrahydrofolate reductase (NADH): WPG_1042.
  (2R)-3-Sulfolactate <=> 3-Sulfopyruvate. (2R)-3-Sulfolactate + NAD+ <=> 3-Sulfopyruvate + NADH + H+ (R07136, EC 1.1.1.37). Catalysed by malate dehydrogenase: WPG_0446.
  L-Aspartate <=> 4-Phospho-L-aspartate. ATP + L-Aspartate <=> ADP + 4-Phospho-L-aspartate (R00480, EC 2.7.2.4). Catalysed by aspartate kinase: WPG_1099; bifunctional aspartokinase / homoserine dehydrogenase 1: WPG_3325.
  4-Phospho-L-aspartate <=> L-Aspartate 4-semialdehyde. L-Aspartate 4-semialdehyde + Orthophosphate + NADP+ <=> 4-Phospho-L-aspartate + NADPH + H+ (R02291, EC 1.2.1.11). Catalysed by aspartate-semialdehyde dehydrogenase: WPG_1242.
  D-Fructose 6-phosphate <=> D-Fructose 1,6-bisphosphate. ATP + D-Fructose 6-phosphate <=> ADP + D-Fructose 1,6-bisphosphate (R00756, EC 2.7.1.11). Catalysed by 6-phosphofructokinase 1: WPG_3305.
  Oxaloacetate <=> Phosphoenolpyruvate. ATP + Oxaloacetate <=> ADP + Phosphoenolpyruvate + CO2 (R00341, EC 4.1.1.49). Catalysed by phosphoenolpyruvate carboxykinase (ATP): WPG_1670.
